Volvox_carteri_SEED_model (dengxiao01/model_contorl): Ubiquinone and other terpenoid-quinone biosynthesis
Organism: Volvox carteri
21 reactions and 6 genes.
The model file names no subsystems; reactions are grouped by the subsystem or pathway that their identifiers have in BiGG, VMH, KEGG or MetaCyc, so a group may be only a fragment of its pathway.

1. L-Tyrosine:2-oxoglutarate aminotransferase, EC 2.6.1.1, 2.6.1.5, 2.6.1.57
   2-Oxoglutarate + L-Tyrosine <=> L-Glutamate + p-hydroxyphenylpyruvate  (cytosol_0)
   Genes: Vocar20006194m or Vocar20003594m or Vocar20009272m

2. 4 Hydroxyphenylpyruvate oxygen oxidoreductase hydroxylating decarboxylating, EC 1.13.11.27
   O2 + p-hydroxyphenylpyruvate => CO2 + Homogentisate  (cytosol_0)
   Genes: Vocar20005885m

3. L-Tyrosine:2-oxoglutarate aminotransferase, EC 2.6.1.1, 2.6.1.5, 2.6.1.57
   2-Oxoglutarate + L-Tyrosine <=> L-Glutamate + p-hydroxyphenylpyruvate  (stroma_0)
   Genes: (Vocar20006194m or Vocar20003594m or Vocar20009272m) or Vocar20000093m

4. 4 Hydroxyphenylpyruvate oxygen oxidoreductase hydroxylating decarboxylating d0, EC 1.13.11.27
   O2 + p-hydroxyphenylpyruvate => CO2 + Homogentisate  (stroma_0)
   Genes: Vocar20005885m

5. all-trans-nonaprenyl-diphosphate:homogentisate nonaprenyltransferase(decarboxylating), EC 2.5.1.-, 2.5.1.117
   Homogentisate + Solanesyl diphosphate => CO2 + PPi + 2-Methyl-6-solanyl-1,4-benzoquinol  (stroma_0)
   Genes: unknown gene

6. L-Tyrosine:2-oxoglutarate aminotransferase, EC 2.6.1.1, 2.6.1.5, 2.6.1.57
   2-Oxoglutarate + L-Tyrosine <=> L-Glutamate + p-hydroxyphenylpyruvate  (mitochondria_0)
   Genes: Vocar20006194m or Vocar20003594m or Vocar20009272m

7. L-Tyrosine:2-oxoglutarate aminotransferase, EC 2.6.1.1, 2.6.1.5, 2.6.1.57
   2-Oxoglutarate + L-Tyrosine <=> L-Glutamate + p-hydroxyphenylpyruvate  (peroxisome_0)
   Genes: Vocar20006194m or Vocar20003594m or Vocar20009272m

8. Chorismate hydroxymutase, EC 5.4.4.2, 5.4.99.6
   Chorismate <=> Isochorismate  (stroma_0)
   Genes: unknown gene

9. 2 succinyl 5 enolpyruvyl 6 hydroxy 3 cyclohexene 1 carboxylate synthase d0, EC 2.2.1.9
   2-Oxoglutarate + H+ + Isochorismate => CO2 + 2-Succinyl-5-enolpyruvyl-6-hydroxy-3-cyclohexene-1-carboxylate  (stroma_0)
   Genes: unknown gene

10. 2-succinyl-6-hydroxy-2,4-cyclohexadiene-1-carboxylate synthase, EC 4.2.99.20
   2-Succinyl-5-enolpyruvyl-6-hydroxy-3-cyclohexene-1-carboxylate => Pyruvate + SHCHC  (stroma_0)
   Genes: unknown gene

11. 1R 6R 6 hydroxy 2 succinylcyclohexa 2 4 diene 1 carboxylate hydrolyase 2 succinylbenzoate forming d0, EC 4.2.1.113
   SHCHC => H2O + Succinylbenzoate  (stroma_0)
   Genes: unknown gene

12. trans-cinnamate,NADPH:oxygen oxidoreductase (4-hydroxylating), EC 1.14.13.11
   NADPH + O2 + H+ + (E)-Cinnamate => H2O + NADP + 4-Coumarate  (cytosol_0)
   Genes: unknown gene

13. 4-Coumarate:CoA ligase (AMP-forming), EC 6.2.1.12
   ATP + CoA + 4-Coumarate => PPi + AMP + H+ + 4-Coumaroyl-CoA  (cytosol_0)
   Genes: unknown gene

14. R08767
   H2O + NAD + CoA + 4-Coumaroyl-CoA <=> NADH + Acetyl-CoA + 4-Hydroxybenzoyl-CoA  (cytosol_0)
   Genes: unknown gene

15. 4-Hydroxybenzoyl-CoA hydrolase, EC 3.1.2.23
   H2O + 4-Hydroxybenzoyl-CoA => CoA + 2 H+ + 4-Hydroxybenzoate  (cytosol_0)
   Genes: unknown gene

16. trans-cinnamate,NADPH:oxygen oxidoreductase (4-hydroxylating), EC 1.14.13.11
   NADPH + O2 + H+ + (E)-Cinnamate => H2O + NADP + 4-Coumarate  (endoplasmic_Reticulum_0)
   Genes: unknown gene

17. 4 2 carboxyphenyl 4 oxobutanoyl CoA dehydratase cyclizing d0, EC 4.1.3.36
   H+ + Succinylbenzoyl-CoA => H2O + 1,4-Dihydroxy-2-naphthoyl-CoA  (stroma_0)
   Genes: Vocar20000442m

18. 1 4 dihydroxy 2 naphthoyl CoA hydrolase d0, EC 3.1.2.28
   H2O + 1,4-Dihydroxy-2-naphthoyl-CoA => CoA + H+ + 1-4-Dihydroxy-2-naphthoate  (stroma_0)
   Genes: unknown gene

19. 4 2 carboxyphenyl 4 oxobutanoyl CoA dehydratase cyclizing x0, EC 4.1.3.36
   H+ + Succinylbenzoyl-CoA => H2O + 1,4-Dihydroxy-2-naphthoyl-CoA  (peroxisome_0)
   Genes: Vocar20000442m

20. 1 4 dihydroxy 2 naphthoyl CoA hydrolase x0, EC 3.1.2.28
   H2O + 1,4-Dihydroxy-2-naphthoyl-CoA => CoA + H+ + 1-4-Dihydroxy-2-naphthoate  (peroxisome_0)
   Genes: unknown gene

21. solanesyl-diphosphate:4-hydroxybenzoate nonaprenyltransferase, EC 2.5.1.39
   4-Hydroxybenzoate + Solanesyl diphosphate => PPi + H+ + Nonaprenyl-4-hydroxybenzoate  (mitochondria_0)
   Genes: unknown gene